Pathway: Carbon metabolism - Sphingomonas cannabina
KEGG pathway scab01200
Organism: Sphingomonas cannabina (Prokaryotes > Bacteria > Alphaproteobacteria > Sphingomonas)
Genes are placed on KEGG's reference pathway by orthology. The organism may not use every step.
Class: Pathway map

[Citrate cycle (TCA cycle, Krebs cycle) (module M00009, complete in this genome)]
Step 1: Acetyl-CoA + Oxaloacetate <=> Citrate. Citrate + CoA <=> Acetyl-CoA + H2O + Oxaloacetate (R00351, EC 2.3.3.1). Catalysed by citrate synthase: LZK98_10520.
Step 2: Citrate => Isocitrate. Citrate <=> cis-Aconitate + H2O (R01325, EC 4.2.1.3). Catalysed by aconitate hydratase: acnA (LZK98_05370). Then: Isocitrate <=> cis-Aconitate + H2O (R01900, EC 4.2.1.3). Catalysed by aconitate hydratase: acnA. Alternatively: Citrate <=> Isocitrate (R01324, EC 4.2.1.3). Catalysed by aconitate hydratase: acnA.
Step 3: Isocitrate => 2-Oxoglutarate. Isocitrate + NADP+ <=> Oxalosuccinate + NADPH + H+ (R01899, EC 1.1.1.42). Catalysed by isocitrate dehydrogenase: LZK98_12390. Then: Oxalosuccinate <=> 2-Oxoglutarate + CO2 (R00268, EC 1.1.1.42). Catalysed by isocitrate dehydrogenase: LZK98_12390. Alternatively: Isocitrate + NADP+ <=> 2-Oxoglutarate + CO2 + NADPH + H+ (R00267, EC 1.1.1.42). Catalysed by isocitrate dehydrogenase: LZK98_12390.
Step 4: 2-Oxoglutarate + Enzyme N6-(lipoyl)lysine => [Dihydrolipoyllysine-residue succinyltransferase] S-succinyldihydrolipoyllysine. 2-Oxoglutarate + Thiamin diphosphate <=> 3-Carboxy-1-hydroxypropyl-ThPP + CO2 (R00621, EC 1.2.4.2). Catalysed by 2-oxoglutarate dehydrogenase E1 component: LZK98_03050. Then: 3-Carboxy-1-hydroxypropyl-ThPP + Enzyme N6-(lipoyl)lysine <=> [Dihydrolipoyllysine-residue succinyltransferase] S-succinyldihydrolipoyllysine + Thiamin diphosphate (R03316, EC 1.2.4.2). Catalysed by 2-oxoglutarate dehydrogenase E1 component: LZK98_03050. Alternatively: 2-Oxoglutarate + Enzyme N6-(lipoyl)lysine <=> [Dihydrolipoyllysine-residue succinyltransferase] S-succinyldihydrolipoyllysine + CO2 (R01700, EC 1.2.4.2). Catalysed by 2-oxoglutarate dehydrogenase E1 component: LZK98_03050.
Step 5: [Dihydrolipoyllysine-residue succinyltransferase] S-succinyldihydrolipoyllysine => Succinyl-CoA + Enzyme N6-(dihydrolipoyl)lysine. Succinyl-CoA + Enzyme N6-(dihydrolipoyl)lysine <=> CoA + [Dihydrolipoyllysine-residue succinyltransferase] S-succinyldihydrolipoyllysine (R02570, EC 2.3.1.61). Catalysed by 2-oxoglutarate dehydrogenase E2 component (dihydrolipoamide succinyltransferase): odhB (LZK98_03055).
Step 6: Enzyme N6-(dihydrolipoyl)lysine => Enzyme N6-(lipoyl)lysine. Enzyme N6-(dihydrolipoyl)lysine + NAD+ <=> Enzyme N6-(lipoyl)lysine + NADH + H+ (R07618, EC 1.8.1.4). Catalysed by dihydrolipoyl dehydrogenase: lpdA (LZK98_03060), lpdA (LZK98_18230).
  Alternative to steps 4-5: 2-Oxoglutarate <=> Succinyl-CoA. 2 Reduced ferredoxin + Succinyl-CoA + CO2 + 2 H+ <=> 2 Oxidized ferredoxin + 2-Oxoglutarate + CoA (R01197, EC 1.2.7.11, 1.2.7.3). Catalysed by 2-oxoglutarate/2-oxoacid ferredoxin oxidoreductase subunit alpha: LZK98_10100; 2-oxoglutarate/2-oxoacid ferredoxin oxidoreductase subunit beta: LZK98_10105.
Step 7: Succinyl-CoA <=> Succinate. ATP + Succinate + CoA <=> ADP + Orthophosphate + Succinyl-CoA (R00405, EC 6.2.1.5). Catalysed by succinyl-CoA synthetase alpha subunit: sucD (LZK98_03045); succinyl-CoA synthetase beta subunit: sucC (LZK98_01610).
Step 8: Succinate <=> Fumarate. Quinone + Succinate <=> Hydroquinone + Fumarate (R02164, EC 1.3.5.1). Catalysed by succinate dehydrogenase flavoprotein subunit: sdhA (LZK98_02305); succinate dehydrogenase iron-sulfur subunit: LZK98_03020; succinate dehydrogenase cytochrome b subunit: sdhC (LZK98_02315); succinate dehydrogenase membrane anchor subunit: sdhD (LZK98_02310).
Step 9: Fumarate <=> (S)-Malate. (S)-Malate <=> Fumarate + H2O (R01082, EC 4.2.1.2). Catalysed by fumarate hydratase, class I: LZK98_19090; fumarate hydratase, class II: fumC (LZK98_07725).
Step 10: (S)-Malate <=> Oxaloacetate. (S)-Malate + NAD+ <=> Oxaloacetate + NADH + H+ (R00342, EC 1.1.1.37). Catalysed by malate dehydrogenase: mdh (LZK98_03035).

[Glycolysis, core module involving three-carbon compounds (module M00002, complete in this genome)]
Step 1: Glycerone phosphate <=> D-Glyceraldehyde 3-phosphate. D-Glyceraldehyde 3-phosphate <=> Glycerone phosphate (R01015, EC 5.3.1.1). Catalysed by triosephosphate isomerase (TIM): tpiA (LZK98_08970).
Step 2: D-Glyceraldehyde 3-phosphate <=> 3-Phospho-D-glyceroyl phosphate. D-Glyceraldehyde 3-phosphate + Orthophosphate + NAD+ <=> 3-Phospho-D-glyceroyl phosphate + NADH + H+ (R01061, EC 1.2.1.12). Catalysed by glyceraldehyde 3-phosphate dehydrogenase (phosphorylating): gap (LZK98_12635).
Step 3: 3-Phospho-D-glyceroyl phosphate <=> 3-Phospho-D-glycerate. ATP + 3-Phospho-D-glycerate <=> ADP + 3-Phospho-D-glyceroyl phosphate (R01512, EC 2.7.2.3). Catalysed by phosphoglycerate kinase: LZK98_12625.
Step 4: 3-Phospho-D-glycerate <=> 2-Phospho-D-glycerate. 2-Phospho-D-glycerate <=> 3-Phospho-D-glycerate (R01518, EC 5.4.2.11). Catalysed by 2,3-bisphosphoglycerate-dependent phosphoglycerate mutase: gpmA (LZK98_05625).
Step 5: 2-Phospho-D-glycerate <=> Phosphoenolpyruvate. 2-Phospho-D-glycerate <=> Phosphoenolpyruvate + H2O (R00658, EC 4.2.1.11). Catalysed by enolase 1/2/3: eno (LZK98_11265).
Step 6: Phosphoenolpyruvate => Pyruvate. ATP + Pyruvate <=> ADP + Phosphoenolpyruvate (R00200, EC 2.7.1.40). Catalysed by pyruvate kinase: pyk (LZK98_05670).

[Pentose phosphate pathway, non-oxidative phase, fructose-6P => ribose-5P (module M00007, complete in this genome)]
Step 1: D-Fructose 6-phosphate + D-Glyceraldehyde 3-phosphate <=> D-Erythrose 4-phosphate + D-Xylulose 5-phosphate (R01067, EC 2.2.1.1). Catalysed by transketolase: tkt (LZK98_12640).
Step 2: D-Erythrose 4-phosphate + D-Fructose 6-phosphate <=> Sedoheptulose 7-phosphate + D-Glyceraldehyde 3-phosphate. Sedoheptulose 7-phosphate + D-Glyceraldehyde 3-phosphate <=> D-Erythrose 4-phosphate + D-Fructose 6-phosphate (R08575, EC 2.2.1.2). Catalysed by transaldolase: fsa (LZK98_07210).
Step 3: Sedoheptulose 7-phosphate + D-Glyceraldehyde 3-phosphate <=> D-Ribose 5-phosphate + D-Xylulose 5-phosphate (R01641, EC 2.2.1.1). Catalysed by transketolase: tkt.
Step 4: D-Xylulose 5-phosphate <=> D-Ribulose 5-phosphate. D-Ribulose 5-phosphate <=> D-Xylulose 5-phosphate (R01529, EC 5.1.3.1). Catalysed by ribulose-phosphate 3-epimerase: rpe (LZK98_01980).
Step 5: D-Ribulose 5-phosphate <=> D-Ribose 5-phosphate. D-Ribose 5-phosphate <=> D-Ribulose 5-phosphate (R01056, EC 5.3.1.6). Catalysed by ribose 5-phosphate isomerase B: rpiB (LZK98_04285).

[Glyoxylate cycle (module M00012, complete in this genome)]
Step 1: Acetyl-CoA + Oxaloacetate <=> Citrate. Reaction R00351 (LZK98_10520), as in step 1 of module M00009.
Step 2: Citrate => cis-Aconitate. Reaction R01325 (acnA), as in step 2 of module M00009.
Step 3: cis-Aconitate => Isocitrate. Reaction R01900 (acnA), as in step 2 of module M00009.
Step 4: Isocitrate => Glyoxylate. Isocitrate <=> Succinate + Glyoxylate (R00479, EC 4.1.3.1). Catalysed by isocitrate/methylisocitrate lyase: aceA (LZK98_07220).
Step 5: Acetyl-CoA + Glyoxylate <=> (S)-Malate. (S)-Malate + CoA <=> Acetyl-CoA + H2O + Glyoxylate (R00472, EC 2.3.3.9). Catalysed by malate synthase: LZK98_03835.
Step 6: (S)-Malate <=> Oxaloacetate. Reaction R00342 (mdh), as in step 10 of module M00009.

[Entner-Doudoroff pathway, glucose-6P => glyceraldehyde-3P + pyruvate (module M00008, complete in this genome)]
Step 1: beta-D-Glucose 6-phosphate => D-Glucono-1,5-lactone 6-phosphate. beta-D-Glucose 6-phosphate + NADP+ <=> D-Glucono-1,5-lactone 6-phosphate + NADPH + H+ (R02736, EC 1.1.1.363, 1.1.1.49). Catalysed by glucose-6-phosphate 1-dehydrogenase: zwf (LZK98_10870).
Step 2: D-Glucono-1,5-lactone 6-phosphate => 6-Phospho-D-gluconate. D-Glucono-1,5-lactone 6-phosphate + H2O <=> 6-Phospho-D-gluconate (R02035, EC 3.1.1.31). Catalysed by 6-phosphogluconolactonase: pgl (LZK98_10865).
Step 3: 6-Phospho-D-gluconate => 2-Dehydro-3-deoxy-6-phospho-D-gluconate. 6-Phospho-D-gluconate <=> 2-Dehydro-3-deoxy-6-phospho-D-gluconate + H2O (R02036, EC 4.2.1.12). Catalysed by phosphogluconate dehydratase: edd (LZK98_10860).
Step 4: 2-Dehydro-3-deoxy-6-phospho-D-gluconate <=> D-Glyceraldehyde 3-phosphate + Pyruvate (R05605, EC 4.1.2.14). Catalysed by 2-dehydro-3-deoxyphosphogluconate aldolase / (4S)-4-hydroxy-2-oxoglutarate aldolase: eda (LZK98_10850).

[Glycine cleavage system (module M00621, complete in this genome)]
Step 1: Glycine + Lipoylprotein <=> [Protein]-S8-aminomethyldihydrolipoyllysine + CO2 (R03425, EC 1.4.4.2). Catalysed by glycine cleavage system P protein (glycine dehydrogenase) subunit 1: gcvPA (LZK98_02000); glycine cleavage system P protein (glycine dehydrogenase) subunit 2: gcvPB (LZK98_01995).
Step 2: [Protein]-S8-aminomethyldihydrolipoyllysine + Tetrahydrofolate <=> Dihydrolipoylprotein + 5,10-Methylenetetrahydrofolate + Ammonia (R04125, EC 2.1.2.10). Catalysed by glycine cleavage system T protein (aminomethyltransferase): gcvT (LZK98_02010).
Step 3: Dihydrolipoylprotein => Lipoylprotein. Dihydrolipoylprotein + NAD+ <=> Lipoylprotein + NADH + H+ (R03815, EC 1.8.1.4). Catalysed by dihydrolipoyl dehydrogenase: lpdA.
Step 4: From the substrate of step 2: Glycine + Tetrahydrofolate => Ammonia + 5,10-Methylenetetrahydrofolate. Glycine + Tetrahydrofolate + NAD+ <=> 5,10-Methylenetetrahydrofolate + Ammonia + CO2 + NADH + H+ (R01221, EC 1.4.1.27). Catalysed by glycine cleavage system P protein (glycine dehydrogenase) subunit 1: gcvPA; glycine cleavage system P protein (glycine dehydrogenase) subunit 2: gcvPB; dihydrolipoyl dehydrogenase: lpdA; glycine cleavage system T protein (aminomethyltransferase): gcvT; glycine cleavage system H protein: gcvH (LZK98_02005).

[Serine biosynthesis, glycerate-3P => serine (module M00020, complete in this genome)]
Step 1: 3-Phospho-D-glycerate => 3-Phosphonooxypyruvate. 3-Phospho-D-glycerate + NAD+ <=> 3-Phosphonooxypyruvate + NADH + H+ (R01513, EC 1.1.1.95). Catalysed by D-3-phosphoglycerate dehydrogenase / 2-oxoglutarate reductase: serA (LZK98_02050).
Step 2: 3-Phosphonooxypyruvate => O-Phospho-L-serine. O-Phospho-L-serine + 2-Oxoglutarate <=> 3-Phosphonooxypyruvate + L-Glutamate (R04173, EC 2.6.1.52). Catalysed by phosphoserine aminotransferase: LZK98_02055.
Step 3: O-Phospho-L-serine => L-Serine. O-Phospho-L-serine + H2O <=> L-Serine + Orthophosphate (R00582, EC 3.1.3.3). Catalysed by phosphoserine phosphatase: serB (LZK98_13300).

[Propanoyl-CoA metabolism, propanoyl-CoA => succinyl-CoA (module M00741, complete in this genome)]
Step 1: Propanoyl-CoA => (S)-Methylmalonyl-CoA. ATP + Propanoyl-CoA + HCO3- <=> ADP + Orthophosphate + (S)-Methylmalonyl-CoA (R01859, EC 6.4.1.3). Catalysed by propionyl-CoA carboxylase alpha subunit: LZK98_18395; propionyl-CoA carboxylase beta subunit: LZK98_18420.
Step 2: (S)-Methylmalonyl-CoA => (R)-Methylmalonyl-CoA. (R)-Methylmalonyl-CoA <=> (S)-Methylmalonyl-CoA (R02765, EC 5.1.99.1). Catalysed by methylmalonyl-CoA/ethylmalonyl-CoA epimerase: mce (LZK98_18410).
Step 3: (R)-Methylmalonyl-CoA <=> Succinyl-CoA (R00833, EC 5.4.99.2). Catalysed by methylmalonyl-CoA mutase: scpA (LZK98_18405).

[Cysteine biosynthesis, serine => cysteine (module M00021, complete in this genome)]
Step 1: L-Serine => O-Acetyl-L-serine. L-Serine + Acetyl-CoA <=> O-Acetyl-L-serine + CoA (R00586, EC 2.3.1.30). Catalysed by serine O-acetyltransferase: LZK98_06795, LZK98_08375.
Step 2: O-Acetyl-L-serine + Hydrogen sulfide => L-Cysteine. O-Acetyl-L-serine + Hydrogen sulfide <=> L-Cysteine + Acetate (R00897, EC 2.5.1.47). Catalysed by cysteine synthase: cysK (LZK98_10170), LZK98_15480.

[CAM (Crassulacean acid metabolism), light (module M00169, complete in this genome)]
Step 1: (S)-Malate <=> Pyruvate + CO2. (S)-Malate + NADP+ <=> Pyruvate + CO2 + NADPH + H+ (R00216, EC 1.1.1.40). Catalysed by malate dehydrogenase (oxaloacetate-decarboxylating)(NADP+): LZK98_19015.
Step 2: Pyruvate => Phosphoenolpyruvate. ATP + Pyruvate + Orthophosphate <=> AMP + Phosphoenolpyruvate + Diphosphate (R00206, EC 2.7.9.1). Catalysed by pyruvate, orthophosphate dikinase: ppdK (LZK98_16085).

[Reductive pentose phosphate cycle (Calvin cycle) (module M00165, partly present)]
Step 1: CO2 + D-Ribulose 1,5-bisphosphate => 3-Phospho-D-glycerate. Reaction R00024. No gene is listed for this step.
Step 2: 3-Phospho-D-glycerate <=> 3-Phospho-D-glyceroyl phosphate. Reaction R01512 (LZK98_12625), as in step 3 of module M00002.
Step 3: 3-Phospho-D-glyceroyl phosphate <=> D-Glyceraldehyde 3-phosphate. Reaction R01061 (gap), as in step 2 of module M00002.
Step 4: D-Glyceraldehyde 3-phosphate <=> Glycerone phosphate. Reaction R01015 (tpiA), as in step 1 of module M00002.
Step 5: D-Glyceraldehyde 3-phosphate + Glycerone phosphate <=> D-Fructose 1,6-bisphosphate. D-Fructose 1,6-bisphosphate <=> Glycerone phosphate + D-Glyceraldehyde 3-phosphate (R01068, EC 4.1.2.13). Catalysed by fructose-bisphosphate aldolase, class I: LZK98_12605.
Step 6: D-Fructose 1,6-bisphosphate => D-Fructose 6-phosphate. D-Fructose 1,6-bisphosphate + H2O <=> D-Fructose 6-phosphate + Orthophosphate (R00762, EC 3.1.3.11). Catalysed by fructose-1,6-bisphosphatase II / sedoheptulose-1,7-bisphosphatase: glpX (LZK98_00070).
Step 7: D-Fructose 6-phosphate + D-Glyceraldehyde 3-phosphate <=> D-Erythrose 4-phosphate + D-Xylulose 5-phosphate. Reaction R01067 (tkt), as in step 1 of module M00007.
Step 8: D-Erythrose 4-phosphate + Glycerone phosphate => Sedoheptulose 1,7-bisphosphate. Sedoheptulose 1,7-bisphosphate <=> Glycerone phosphate + D-Erythrose 4-phosphate (R01829, EC 4.1.2.13). Catalysed by fructose-bisphosphate aldolase, class I: LZK98_12605.
Step 9: From the product of step 7: D-Erythrose 4-phosphate + D-Fructose 6-phosphate <=> Sedoheptulose 7-phosphate + D-Glyceraldehyde 3-phosphate. Reaction R08575 (fsa), as in step 2 of module M00007.
Step 10: From the product of step 8: Sedoheptulose 1,7-bisphosphate => Sedoheptulose 7-phosphate. Sedoheptulose 1,7-bisphosphate + H2O <=> Sedoheptulose 7-phosphate + Orthophosphate (R01845, EC 3.1.3.11, 3.1.3.37). Catalysed by fructose-1,6-bisphosphatase II / sedoheptulose-1,7-bisphosphatase: glpX.
Step 11: Sedoheptulose 7-phosphate + D-Glyceraldehyde 3-phosphate <=> D-Ribose 5-phosphate + D-Xylulose 5-phosphate. Reaction R01641 (tkt), as in step 3 of module M00007.
Step 12: D-Ribose 5-phosphate <=> D-Ribulose 5-phosphate. Reaction R01056 (rpiB), as in step 5 of module M00007.
Step 13: From the product of step 11: D-Xylulose 5-phosphate <=> D-Ribulose 5-phosphate. Reaction R01529 (rpe), as in step 4 of module M00007.
Step 14: D-Ribulose 5-phosphate => D-Ribulose 1,5-bisphosphate. Reaction R01523. No gene is listed for this step.

[Reductive citrate cycle (Arnon-Buchanan cycle) (module M00173, partly present)]
Step 1: Acetyl-CoA <=> Pyruvate. 2 Reduced ferredoxin + Acetyl-CoA + CO2 + 2 H+ <=> 2 Oxidized ferredoxin + Pyruvate + CoA (R01196, EC 1.2.7.11). Catalysed by 2-oxoglutarate/2-oxoacid ferredoxin oxidoreductase subunit alpha: LZK98_10100; 2-oxoglutarate/2-oxoacid ferredoxin oxidoreductase subunit beta: LZK98_10105.
Step 2: Pyruvate => Phosphoenolpyruvate. ATP + Pyruvate + H2O <=> AMP + Phosphoenolpyruvate + Orthophosphate (R00199, EC 2.7.9.2). Catalysed by pyruvate, water dikinase: ppsA (LZK98_04570). Alternatively: Reaction R00206 (ppdK), as in step 2 of module M00169.
Step 3: Phosphoenolpyruvate => Oxaloacetate. Orthophosphate + Oxaloacetate <=> H2O + Phosphoenolpyruvate + CO2 (R00345, EC 4.1.1.31). Catalysed by phosphoenolpyruvate carboxylase: ppc (LZK98_01185).
Step 4: Oxaloacetate <=> (S)-Malate. Reaction R00342 (mdh), as in step 10 of module M00009.
Step 5: (S)-Malate <=> Fumarate. Reaction R01082 (LZK98_19090, fumC), as in step 9 of module M00009.
Step 6: Fumarate <=> Succinate. Reaction R02164 (sdhA, LZK98_03020, sdhC, sdhD), as in step 8 of module M00009.
Step 7: Succinate <=> Succinyl-CoA. Reaction R00405 (sucD, sucC), as in step 7 of module M00009.
Step 8: Succinyl-CoA <=> 2-Oxoglutarate. Reaction R01197 (LZK98_10100, LZK98_10105), as in the alternative to steps 4-5 of module M00009.
Step 9: 2-Oxoglutarate <=> Isocitrate. Reaction R00267 (LZK98_12390), as in step 3 of module M00009.
Step 10: Isocitrate => cis-Aconitate. Reaction R01900 (acnA), as in step 2 of module M00009.
Step 11: cis-Aconitate => Citrate. Reaction R01325 (acnA), as in step 2 of module M00009.
Step 12: Citrate => (3S)-Citryl-CoA. Reaction R01322. No gene is listed for this step.
Step 13: (3S)-Citryl-CoA => Oxaloacetate + Acetyl-CoA. Reaction R00354. No gene is listed for this step.

[Pentose phosphate pathway (Pentose phosphate cycle) (module M00004, partly present)]
Step 1: beta-D-Glucose 6-phosphate => D-Glucono-1,5-lactone 6-phosphate. Reaction R02736 (zwf), as in step 1 of module M00008. Alternatively: beta-D-Glucose 6-phosphate + NAD+ <=> D-Glucono-1,5-lactone 6-phosphate + NADH + H+ (R10907, EC 1.1.1.363). Catalysed by glucose-6-phosphate 1-dehydrogenase: zwf.
Step 2: D-Glucono-1,5-lactone 6-phosphate => 6-Phospho-D-gluconate. Reaction R02035 (pgl), as in step 2 of module M00008.
Step 3: 6-Phospho-D-gluconate => D-Ribulose 5-phosphate. Reaction R01528 or R10221. No gene is listed for this step.
Step 4: D-Ribulose 5-phosphate <=> D-Xylulose 5-phosphate. Reaction R01529 (rpe), as in step 4 of module M00007.
Step 5: From the product of step 3: D-Ribulose 5-phosphate <=> D-Ribose 5-phosphate. Reaction R01056 (rpiB), as in step 5 of module M00007.
Step 6: D-Ribose 5-phosphate + D-Xylulose 5-phosphate <=> Sedoheptulose 7-phosphate + D-Glyceraldehyde 3-phosphate. Reaction R01641 (tkt), as in step 3 of module M00007.
Step 7: Sedoheptulose 7-phosphate + D-Glyceraldehyde 3-phosphate <=> D-Erythrose 4-phosphate + D-Fructose 6-phosphate. Reaction R08575 (fsa), as in step 2 of module M00007.
Step 8: D-Erythrose 4-phosphate + D-Xylulose 5-phosphate <=> D-Fructose 6-phosphate + D-Glyceraldehyde 3-phosphate. Reaction R01067 (tkt), as in step 1 of module M00007.
Step 9: D-Fructose 6-phosphate <=> alpha-D-Glucose 6-phosphate. alpha-D-Glucose 6-phosphate <=> D-Fructose 6-phosphate (R13199, EC 5.3.1.9). Catalysed by glucose-6-phosphate isomerase: pgi (LZK98_02015).
Step 10: alpha-D-Glucose 6-phosphate <=> beta-D-Glucose 6-phosphate (R02739, EC 5.3.1.9). Catalysed by glucose-6-phosphate isomerase: pgi.

[Further reactions]
  Acetyl-CoA => Malonyl-CoA. ATP + Acetyl-CoA + HCO3- <=> ADP + Orthophosphate + Malonyl-CoA (R00742, EC 6.4.1.2). Catalysed by acetyl-CoA carboxylase, biotin carboxylase subunit: accC (LZK98_07045); acetyl-CoA carboxylase carboxyl transferase subunit alpha: LZK98_13450; acetyl-CoA carboxylase carboxyl transferase subunit beta: accD (LZK98_12845); acetyl-CoA carboxylase biotin carboxyl carrier protein: accB (LZK98_07050).
  (S)-3-Hydroxybutanoyl-CoA <=> Acetoacetyl-CoA. (S)-3-Hydroxybutanoyl-CoA + NAD+ <=> Acetoacetyl-CoA + NADH + H+ (R01975, EC 1.1.1.35). Catalysed by 3-hydroxyacyl-CoA dehydrogenase: LZK98_12690.
  Acetoacetyl-CoA <=> Acetyl-CoA. 2 Acetyl-CoA <=> CoA + Acetoacetyl-CoA (R00238, EC 2.3.1.9). Catalysed by acetyl-CoA C-acetyltransferase: LZK98_07085, LZK98_08035, LZK98_14560.
  Acetoacetyl-CoA <=> (R)-3-Hydroxybutanoyl-CoA. (R)-3-Hydroxybutanoyl-CoA + NADP+ <=> Acetoacetyl-CoA + NADPH + H+ (R01977, EC 1.1.1.36). Catalysed by acetoacetyl-CoA reductase: phbB (LZK98_19460).
  (2S)-Ethylmalonyl-CoA <=> (2R)-Ethylmalonyl-CoA (R09979, EC 5.1.99.1). Catalysed by methylmalonyl-CoA/ethylmalonyl-CoA epimerase: mce.
  D-Fructose 6-phosphate => D-Fructose 1,6-bisphosphate. ATP + D-Fructose 6-phosphate <=> ADP + D-Fructose 1,6-bisphosphate (R00756, EC 2.7.1.11). Catalysed by 6-phosphofructokinase 2: LZK98_04565.
  Glycine => L-Serine. 5,10-Methylenetetrahydrofolate + Glycine + H2O <=> Tetrahydrofolate + L-Serine (R00945, EC 2.1.2.1). Catalysed by glycine hydroxymethyltransferase: LZK98_04290.
  Acetate => Acetyl-CoA. ATP + Acetate + CoA <=> AMP + Diphosphate + Acetyl-CoA (R00235, EC 6.2.1.1). Catalysed by acetyl-CoA synthetase: acs (LZK98_19870).
  10-Formyltetrahydrofolate => 5,10-Methenyltetrahydrofolate. 5,10-Methenyltetrahydrofolate + H2O <=> 10-Formyltetrahydrofolate + H+ (R01655, EC 3.5.4.9). Catalysed by methylenetetrahydrofolate dehydrogenase (NADP+) / methenyltetrahydrofolate cyclohydrolase: folD (LZK98_04045).
  5,10-Methenyltetrahydrofolate => 5,10-Methylenetetrahydrofolate. 5,10-Methylenetetrahydrofolate + NADP+ <=> 5,10-Methenyltetrahydrofolate + NADPH (R01220, EC 1.5.1.5). Catalysed by methylenetetrahydrofolate dehydrogenase (NADP+) / methenyltetrahydrofolate cyclohydrolase: folD.
  5,10-Methylenetetrahydrofolate => 5-Methyltetrahydrofolate. 5-Methyltetrahydrofolate + NAD+ <=> 5,10-Methylenetetrahydrofolate + NADH + H+ (R07168, EC 1.5.1.54). Catalysed by methylenetetrahydrofolate reductase (NADH): metF (LZK98_06390).
  3-Oxopropanoate => Acetyl-CoA. 3-Oxopropanoate + CoA + NAD+ <=> Acetyl-CoA + CO2 + NADH + H+ (R00705, EC 1.2.1.18, 1.2.1.27). Catalysed by malonate-semialdehyde dehydrogenase (acetylating) / methylmalonate-semialdehyde dehydrogenase: LZK98_18385.
  3-Oxopropanoate => Acetyl-CoA. 3-Oxopropanoate + CoA + NADP+ <=> Acetyl-CoA + CO2 + NADPH + H+ (R00706, EC 1.2.1.18). Catalysed by malonate-semialdehyde dehydrogenase (acetylating) / methylmalonate-semialdehyde dehydrogenase: LZK98_18385.
  2-Dehydro-3-deoxy-D-gluconate => 2-Dehydro-3-deoxy-6-phospho-D-gluconate. ATP + 2-Dehydro-3-deoxy-D-gluconate <=> ADP + 2-Dehydro-3-deoxy-6-phospho-D-gluconate (R01541, EC 2.7.1.45). Catalysed by 2-dehydro-3-deoxygluconokinase: LZK98_16895.
  Oxaloacetate => Phosphoenolpyruvate. ATP + Oxaloacetate <=> ADP + Phosphoenolpyruvate + CO2 (R00341, EC 4.1.1.49). Catalysed by phosphoenolpyruvate carboxykinase (ATP): LZK98_11100.
  D-Ribose 5-phosphate <=> 5-Phospho-alpha-D-ribose 1-diphosphate. ATP + D-Ribose 5-phosphate <=> AMP + 5-Phospho-alpha-D-ribose 1-diphosphate (R01049, EC 2.7.6.1). Catalysed by ribose-phosphate pyrophosphokinase: LZK98_01395.
  (Z)-But-2-ene-1,2,3-tricarboxylate <=> (2S,3R)-3-Hydroxybutane-1,2,3-tricarboxylate. (2S,3R)-3-Hydroxybutane-1,2,3-tricarboxylate <=> (Z)-But-2-ene-1,2,3-tricarboxylate + H2O (R04425, EC 4.2.1.99). Catalysed by aconitate hydratase A / 2-methylisocitrate dehydratase: acnA.
  Pyruvate => Acetyl-CoA. Pyruvate + CoA + NAD+ <=> Acetyl-CoA + CO2 + NADH + H+ (R00209, EC 1.2.1.104). Catalysed by pyruvate dehydrogenase E1 component subunit alpha: pdhA (LZK98_11275); pyruvate dehydrogenase E1 component subunit beta: LZK98_11280; dihydrolipoyl dehydrogenase: lpdA; pyruvate dehydrogenase E2 component (dihydrolipoyllysine-residue acetyltransferase): LZK98_18245.
  (S)-3-Hydroxybutanoyl-CoA <=> Acetoacetyl-CoA. (S)-3-Hydroxybutanoyl-CoA + NADP+ <=> Acetoacetyl-CoA + NADPH + H+ (R01976, EC 1.1.1.157). Catalysed by 3-hydroxybutyryl-CoA dehydrogenase: LZK98_04000.
  2-Oxoglutarate => Succinyl-CoA. 2-Oxoglutarate + CoA + NAD+ <=> Succinyl-CoA + CO2 + NADH + H+ (R08549, EC 1.2.1.105). Catalysed by 2-oxoglutarate dehydrogenase E1 component: LZK98_03050; dihydrolipoyl dehydrogenase: lpdA; 2-oxoglutarate dehydrogenase E2 component (dihydrolipoamide succinyltransferase): odhB.
  alpha-D-Glucose 6-phosphate <=> beta-D-Fructose 6-phosphate (R02740, EC 5.3.1.9). Catalysed by glucose-6-phosphate isomerase: pgi.
  L-Serine => Ammonia + Pyruvate. L-Serine <=> Pyruvate + Ammonia (R00220, EC 4.3.1.17, 4.3.1.19). Catalysed by L-serine dehydratase: LZK98_07290; threonine dehydratase: LZK98_10650, LZK98_18330.
  D-Gluconic acid => 6-Phospho-D-gluconate. ATP + D-Gluconic acid <=> ADP + 6-Phospho-D-gluconate (R01737, EC 2.7.1.12). Catalysed by gluconokinase: LZK98_09800.
  Formaldehyde => Formate. S-(Hydroxymethyl)glutathione + NAD+ <=> S-Formylglutathione + NADH + H+ (R06983, EC 1.1.1.284). Catalysed by S-(hydroxymethyl)glutathione dehydrogenase / alcohol dehydrogenase: LZK98_03850, LZK98_12735.
  D-Glucono-1,5-lactone => D-Gluconic acid. D-Glucono-1,5-lactone + H2O <=> D-Gluconic acid (R01519, EC 3.1.1.17). Catalysed by gluconolactonase: LZK98_13890.

[Modules complete in this genome]
  Serine biosynthesis, glycerate-3P => serine (M00020)
  Cysteine biosynthesis, serine => cysteine (M00021)
  Citrate cycle, first carbon oxidation, oxaloacetate => 2-oxoglutarate (M00010)
  Citrate cycle, second carbon oxidation, 2-oxoglutarate => oxaloacetate (M00011)
  Glyoxylate cycle (M00012)
  Glycolysis, core module involving three-carbon compounds (M00002)
  PRPP biosynthesis, ribose-5P => PRPP (M00005)
  Pentose phosphate pathway, non-oxidative phase, fructose-6P => ribose-5P (M00007)
  Entner-Doudoroff pathway, glucose-6P => glyceraldehyde-3P + pyruvate (M00008)
  Citrate cycle (TCA cycle, Krebs cycle) (M00009)
  Propanoyl-CoA metabolism, propanoyl-CoA => succinyl-CoA (M00741)
  Glycine cleavage system (M00621)
  CAM (Crassulacean acid metabolism), dark (M00168)
  Pyruvate oxidation, pyruvate => acetyl-CoA (M00307)
  CAM (Crassulacean acid metabolism), light (M00169)
